Histidine metabolism in an organism or community that the file does not name
Subsystem of S35_minglc_871_04-11-2021 (andreas-wagner-uzh/community-assembly-2022), a genome-scale metabolic model of an organism or community that the file does not name. It holds 6 reactions.
The model file names no subsystems; reactions are grouped by the subsystem or pathway that their identifiers have in BiGG, VMH, KEGG or MetaCyc, so a group may be only a fragment of its pathway.

1. N-Formyl-L-glutamate amidohydrolase
   H2O + N-Formyl-L-glutamate → L-Glutamate + for  (cytosol)

2. rxn00862
   2-Oxoglutarate + L-Histidine ⇌ L-Glutamate + Imidazole pyruvate  (cytosol)

3. 1H-Imidazole-4-ethanamine:oxygen oxidoreductase (deaminating)
   H2O + O2 + Histamine → NH3 + H2O2 + Imidazole acetaldehyde  (cytosol)

4. L-Histidine:beta-alanine ligase (AMP-forming)
   ATP + ala-B + L-Histidine → PPi + AMP + Carnosine  (cytosol)

5. N(pai)-Methyl-L-histidine:beta-alanine ligase (AMP-forming)
   ATP + ala-B + 1-Methylhistidine → PPi + AMP + Anserine  (cytosol)

6. 4,5-Dihydro-4-oxo-5-imidazolepropanoate hydro-lyase
   H2O + Urocanate → 4-Imidazolone-5-propanoate  (cytosol)